One subsystem of Path2Models BMID000000142490, a genome-scale metabolic model of Escherichia coli O7:K1 str. CE10: 19 reactions and 17 genes.
The model assigns no subsystems; reactions are grouped by the KEGG pathway of their KEGG reaction, so a group may be only a fragment of its pathway. Arrows are two-way because the pipeline did not curate directions.

1. L-aspartate:oxygen oxidoreductase, EC 1.4.3.16
   H(+) + hydrogen peroxide + Iminoaspartate <=> dioxygen + L-aspartate(1-)  (intracellular)
   Genes: CE10_3007
   KEGG R00481

2. L-aspartate:NADP+ oxidoreductase (deaminating), EC 1.4.1.21
   H(+) + H(+) + Iminoaspartate + NADPH <=> L-aspartate(1-) + NADP(+)  (intracellular)
   Genes: CE10_3007
   KEGG R07407

3. L-aspartate:NAD+ oxidoreductase (deaminating), EC 1.4.1.21
   H(+) + H(+) + NADH(2-) + Iminoaspartate <=> L-aspartate(1-) + NAD(+)  (intracellular)
   Genes: CE10_3007
   KEGG R07410

4. deamido-NAD+:ammonia ligase (AMP-forming), EC 6.3.1.5, 6.3.5.1
   H(+) + diphosphate(3-) + AMP + NAD(+) <=> NH4(+) + ATP + deamido-NAD(2-)  (intracellular)
   Genes: CE10_2019
   KEGG R00189

5. Deamino-NAD+ nucleotidohydrolase, EC 3.6.1.22, 3.6.1.9
   H2O + deamido-NAD(2-) <=> 2 H(+) + AMP + nicotinate beta-D-ribonucleotide  (intracellular)
   Genes: CE10_4676
   KEGG R03004

6. Nicotinate-nucleotide:pyrophosphate phosphoribosyltransferase (carboxylating), EC 2.4.2.19
   2 H(+) + 5-phosphoribosyl diphosphate + quinolinate(2-) <=> diphosphate(3-) + CO(2) + nicotinate beta-D-ribonucleotide  (intracellular)
   Genes: CE10_0109
   KEGG R03348

7. Nicotinate D-ribonucleotide phosphohydrolase, EC 3.1.3.5
   nicotinate beta-D-ribonucleotide + H2O <=> beta-D-ribosylnicotinate + phosphate  (intracellular)
   Genes: CE10_0452 or CE10_2673 or CE10_3169 or CE10_5120
   KEGG R03346

8. Nicotinate D-ribonucleoside:orthophosphate ribosyltransferase, EC 2.4.2.1
   H(+) + nicotinate + alpha-D-ribose 1-phosphate(2-) <=> beta-D-ribosylnicotinate + phosphate  (intracellular)
   Genes: CE10_5189
   KEGG R02295

9. ATP:nicotinamide-nucleotide adenylyltransferase, EC 2.7.7.1, 2.7.7.18
   H(+) + nicotinate beta-D-ribonucleotide + ATP <=> diphosphate(3-) + deamido-NAD(2-)  (intracellular)
   Genes: CE10_0637
   KEGG R03005

10. Deamido-NAD+:L-glutamine amido-ligase (AMP-forming), EC 6.3.1.5, 6.3.5.1
   H2O + ATP + deamido-NAD(2-) + L-glutamine zwitterion <=> H(+) + diphosphate(3-) + AMP + NAD(+) + L-glutamate  (intracellular)
   Genes: CE10_2019
   KEGG R00257

11. NAD+ phosphohydrolase, EC 3.6.1.22, 3.6.1.9, 6.5.1.2
   H2O + NAD(+) <=> 2 H(+) + AMP + beta-nicotinamide D-ribonucleotide  (intracellular)
   Genes: CE10_4676
   KEGG R00103

12. ATP:nicotinamide-nucleotide adenylyltransferase, EC 2.7.7.1, 2.7.7.18
   H(+) + ATP + beta-nicotinamide D-ribonucleotide <=> diphosphate(3-) + NAD(+)  (intracellular)
   Genes: CE10_0637
   KEGG R00137

13. ATP:NAD+ 2'-phosphotransferase, EC 2.7.1.23
   H(+) + NADP(+) + ADP <=> ATP + NAD(+)  (intracellular)
   Genes: CE10_3047 or CE10_1874 or CE10_1875 or CE10_4636
   KEGG R00104

14. NADPH:NAD+ oxidoreductase, EC 1.6.1.1, 1.6.1.2
   NADPH + NAD(+) <=> NADH(2-) + NADP(+)  (intracellular)
   Genes: CE10_4636 or CE10_1874 or CE10_1875 or CE10_3047
   KEGG R00112

15. Nicotinate D-ribonucleotide:diphosphate phosphoribosyltransferase, EC 2.4.2.11
   H(+) + nicotinate + 5-phosphoribosyl diphosphate <=> diphosphate(3-) + nicotinate beta-D-ribonucleotide  (intracellular)
   Genes: CE10_0959
   KEGG R01724

16. Nicotinamide ribonucleotide phosphohydrolase, EC 3.1.3.5
   H2O + beta-nicotinamide D-ribonucleotide <=> beta-nicotinamide D-riboside + phosphate  (intracellular)
   Genes: CE10_0452 or CE10_2673 or CE10_3169 or CE10_5120
   KEGG R02323

17. N-Ribosylnicotinamide:orthophosphate ribosyltransferase, EC 2.4.2.1
   H(+) + nicotinamide + alpha-D-ribose 1-phosphate(2-) <=> beta-nicotinamide D-riboside + phosphate  (intracellular)
   Genes: CE10_5189
   KEGG R02294

18. Nicotinamide amidohydrolase, EC 3.5.1.19
   H2O + nicotinamide <=> NH4(+) + nicotinate  (intracellular)
   Genes: CE10_2048
   KEGG R01268

19. glycerone phosphate:iminosuccinate alkyltransferase (cyclizing), EC 2.5.1.72
   Iminoaspartate + glycerone phosphate <=> 2 H2O + quinolinate(2-) + phosphate  (intracellular)
   Genes: CE10_0754
   KEGG R04292

Genes: CE10_4676, CE10_3007, CE10_0754, CE10_0109, CE10_0452, CE10_2673, CE10_3169, CE10_5120, CE10_5189, CE10_0637, CE10_2019, CE10_0959, CE10_2048, CE10_3047, CE10_1874, CE10_1875, CE10_4636

Subsystem: Nicotinate and nicotinamide metabolism